Gut microbiome atlas model msp_0221: Nitrogen metabolism
Organism: Acidaminococcus intestini (metagenomic species pangenome msp_0221)
6 reactions.
The model file names no subsystems; reactions are grouped by the subsystem or pathway that their identifiers have in BiGG, VMH, KEGG or MetaCyc, so a group may be only a fragment of its pathway.

- H+ + H2CO3 <=> H2O + CO2 in the cytosol. Carbonic acid hydro-lyase (EC 4.2.1.1), no gene assigned.
- NADH + 2 H+ + Hydroxylamine => H2O + NAD + NH3 in the cytosol. Ammonia:(acceptor) oxidoreductase (EC 1.7.1.10, 1.7.99.1), no gene assigned.
- 2 H2O + R-CN <=> NH3 + Carboxylic acid in the cytosol. Nitrile aminohydrolase (EC 3.5.5.1, 3.5.5.2, 3.5.5.5, 3.5.5.7), no gene assigned.
- ADP + Carbamoylphosphate => ATP + H+ + Carbamate in the cytosol. ATP:carbamate phosphotransferase (EC 2.7.2.2), no gene assigned.
- O2 + FMNH2 + Ethylnitronate => H2O + FMN + Acetaldehyde + Nitrite in the cytosol. ethylnitronate:oxygen 2-oxidoreductase (nitrite-forming) (EC 1.13.12.16), no gene assigned.
- 8 H+ + Nitrite + 6 Reducedferredoxin => 2 H2O + NH3 + 6 Oxidizedferredoxin in the cytosol. Ammonia:ferredoxin oxidoreductase (EC 1.7.7.1), no gene assigned.